metacyc_16_0_correct_with_REVERSE (sthiele/pyasp): ephedrine biosynthesis
Organism: an organism or community that the file does not name
7 reactions.
The model file names no subsystems; reactions are grouped by the subsystem or pathway that their identifiers have in BiGG, VMH, KEGG or MetaCyc, so a group may be only a fragment of its pathway.

1. rxn01039 (RXN-9336)
   trans-cinnamate: C9H7O2 + NAD+: C21H26N7O14P2 + 2 H2O: H2O -> benzoate: C7H5O2 + acetate: C2H3O2 + NADH: C21H27N7O14P2 + 2 H+: H  (CCO-CYTOSOL)

2. R09088 (RXN-9337)
   benzoate: C7H5O2 + pyruvate: C3H3O3 -> 1-phenylpropane-1,2-dione: C9H8O2 + CO2: CO2  (CCO-CYTOSOL)

3. R09089 (RXN-9338)
   1-phenylpropane-1,2-dione: C9H8O2 -> cathinone: C9H12NO  (CCO-CYTOSOL)

4. rxn12111 (RXN-9339)
   2 H+: H + cathinone: C9H12NO -> norephedrine: C9H14NO  (CCO-CYTOSOL)

5. rxn12112 (RXN-9341)
   norephedrine: C9H14NO + S-adenosyl-L-methionine: C15H23N6O5S -> (-)-ephedrine: C10H15NO + 2 H+: H + S-adenosyl-L-homocysteine: C14H20N6O5S  (CCO-CYTOSOL)

6. RXN-9340
   cathinone: C9H12NO + a reduced electron acceptor: -> norpseudoephedrine: C9H14NO + an oxidized electron acceptor:  (CCO-CYTOSOL)

7. rxn12110 (RXN-9342)
   norpseudoephedrine: C9H14NO + S-adenosyl-L-methionine: C15H23N6O5S -> 2 H+: H + pseudoephedrine: C10H15NO + S-adenosyl-L-homocysteine: C14H20N6O5S  (CCO-CYTOSOL)